AGORA2 Klebsiella pneumoniae subsp pneumoniae KPNIH20: Fatty acid synthesis (part 1 of 2)
Organism: Klebsiella pneumoniae subsp pneumoniae KPNIH20
137 reactions and 21 genes.
Reactions are grouped by the subsystem they have in other AGORA2 strains.

reaction | equation | compartment | EC | gene rule | PMID
ACOAD2f: acyl-CoA dehydrogenase (hexanoyl-CoA) | Flavin adenine dinucleotide oxidized + Hexanoyl-CoA (n-C6:0CoA) <-> Flavin adenine dinucleotide reduced + trans-Hex-2-enoyl-CoA | cytoplasm | 1.3.99.3 | KPNIH20_RS23360 or WP_004151338.1 or KPNIH20_RS23370 | -
ACOAD3f: acyl-CoA dehydrogenase (octanoyl-CoA) | Flavin adenine dinucleotide oxidized + Octanoyl-CoA (n-C8:0CoA) <-> Flavin adenine dinucleotide reduced + trans-Oct-2-enoyl-CoA | cytoplasm | 1.3.3.6, 1.3.8.7, 1.3.8.8 | KPNIH20_RS23370 or WP_004151338.1 or KPNIH20_RS23360 | -
ECOAH3: 3-hydroxyacyl-CoA dehydratase (3-hydroxyoctanoyl-CoA) | (S)-3-Hydroxyoctanoyl-CoA <-> Water + trans-Oct-2-enoyl-CoA | cytoplasm | 4.2.1.17 | KPNIH20_RS06115 | -
ACOAD4f: acyl-CoA dehydrogenase (decanoyl-CoA) | Decanoyl-CoA (n-C10:0CoA) + Flavin adenine dinucleotide oxidized <-> trans-Dec-2-enoyl-CoA + Flavin adenine dinucleotide reduced | cytoplasm | 1.3.99.3 | KPNIH20_RS23370 or WP_004151338.1 or KPNIH20_RS23360 | -
ECOAH4: 3-hydroxyacyl-CoA dehydratase (3-hydroxydecanoyl-CoA) | (S)-3-Hydroxydecanoyl-CoA <-> trans-Dec-2-enoyl-CoA + Water | cytoplasm | 4.2.1.17 | KPNIH20_RS06115 | -
ACOAD5f: acyl-CoA dehydrogenase (dodecanoyl-CoA) | Dodecanoyl-CoA (n-C12:0CoA) + Flavin adenine dinucleotide oxidized <-> trans-Dodec-2-enoyl-CoA + Flavin adenine dinucleotide reduced | cytoplasm | 1.3.3.6, 1.3.8.7, 1.3.8.8 | KPNIH20_RS23360 or WP_004151338.1 or KPNIH20_RS23370 | -
ECOAH5: 3-hydroxyacyl-CoA dehydratase (3-hydroxydodecanoyl-CoA) | (S)-3-Hydroxydodecanoyl-CoA <-> trans-Dodec-2-enoyl-CoA + Water | cytoplasm | 4.2.1.17 | KPNIH20_RS06115 | -
EAR10M11x: 10-methyl-trans-undec-2-enoyl-ACPNAD+ oxidoreductase (A-specific) | 10-methyl-trans-undec-2-enoyl-ACP + proton + Nicotinamide adenine dinucleotide - reduced -> 10-methyl-undecanoyl-ACP + Nicotinamide adenine dinucleotide | cytoplasm | 1.3.1.9 | KPNIH20_RS08615 | -
3OAS10M11: 10-methyl-undecanoyl-ACPmalonyl-[acyl-carrier-protein] C-acyltransferase (decarboxylating) | 10-methyl-undecanoyl-ACP + proton + Malonyl-[acyl-carrier protein] -> 12-methyl-3-oxo-tridecanoyl-ACP + acyl carrier protein + Carbon dioxide | cytoplasm | 2.3.1.41 | (KPNIH20_RS08980 or KPNIH20_RS15625) and KPNIH20_RS15605 | -
3OAR12M13: 12-methyl-3-oxo-tridecanoyl-ACPNADP+ oxidoreductase | 12-methyl-3-oxo-tridecanoyl-ACP + proton + Nicotinamide adenine dinucleotide phosphate - reduced <-> 12-methyl-3-hydroxy-tridecanoyl-ACP + Nicotinamide adenine dinucleotide phosphate | cytoplasm | 1.1.1.100 | KPNIH20_RS12235 or KPNIH20_RS25405 or KPNIH20_RS24275 or KPNIH20_RS15615 or KPNIH20_RS22725 | -
FAS140ACPrev: Fatty-acyl-ACP synthase (n-C14:0ACP), reversed | acyl carrier protein + Carbon dioxide + Water + Myristoyl-ACP (n-C14:0ACP) + 2 Nicotinamide adenine dinucleotide phosphate -> Dodecanoyl-ACP (n-C12:0ACP) + 3 proton + Malonyl-[acyl-carrier protein] + 2 Nicotinamide adenine dinucleotide phosphate - reduced | cytoplasm | - | - | -
3OAS140: 3-oxoacyl-[acyl-carrier-protein] synthase (n-C14:0) | Dodecanoyl-ACP (n-C12:0ACP) + proton + Malonyl-[acyl-carrier protein] -> 3-Oxotetradecanoyl-[acyl-carrier protein] + acyl carrier protein + Carbon dioxide | cytoplasm | 2.3.1.41 | (KPNIH20_RS15605 and (KPNIH20_RS15625 or KPNIH20_RS08980)) or KPNIH20_RS26255 | -
3OAR140: 3-oxoacyl-[acyl-carrier-protein] reductase (n-C14:0) | 3-Oxotetradecanoyl-[acyl-carrier protein] + proton + Nicotinamide adenine dinucleotide phosphate - reduced <-> (R)-3-Hydroxytetradecanoyl-[acyl-carrier protein] + Nicotinamide adenine dinucleotide phosphate | cytoplasm | 1.1.1.100 | KPNIH20_RS22725 or KPNIH20_RS25405 or KPNIH20_RS24275 or KPNIH20_RS15615 or KPNIH20_RS12235 | -
3HAD140: 3-hydroxyacyl-[acyl-carrier-protein] dehydratase (n-C14:0) | (R)-3-Hydroxytetradecanoyl-[acyl-carrier protein] -> Water + trans-Tetradec-2-enoyl-[acyl-carrier protein] | cytoplasm | 4.2.1.59 | - | -
EAR140x: enoyl-[acyl-carrier-protein] reductase (NADH) (n-C14:0) | proton + Nicotinamide adenine dinucleotide - reduced + trans-Tetradec-2-enoyl-[acyl-carrier protein] -> Myristoyl-ACP (n-C14:0ACP) + Nicotinamide adenine dinucleotide | cytoplasm | 1.3.1.9 | KPNIH20_RS08615 | -
3OAS160: 3-oxoacyl-[acyl-carrier-protein] synthase (n-C16:0) | proton + Malonyl-[acyl-carrier protein] + Myristoyl-ACP (n-C14:0ACP) -> 3-Oxohexadecanoyl-[acyl-carrier protein] + acyl carrier protein + Carbon dioxide | cytoplasm | 2.3.1.41 | ((KPNIH20_RS08980 or KPNIH20_RS15625) and KPNIH20_RS15605) or KPNIH20_RS26255 | -
3OAR160: 3-oxoacyl-[acyl-carrier-protein] reductase (n-C16:0) | 3-Oxohexadecanoyl-[acyl-carrier protein] + proton + Nicotinamide adenine dinucleotide phosphate - reduced <-> R-3-hydroxypalmitoyl-[acyl-carrier protein] + Nicotinamide adenine dinucleotide phosphate | cytoplasm | 1.1.1.100 | KPNIH20_RS22725 or KPNIH20_RS15615 or KPNIH20_RS24275 or KPNIH20_RS25405 or KPNIH20_RS12235 | -
3OAS100: 3-oxoacyl-[acyl-carrier-protein] synthase (n-C10:0) | proton + Malonyl-[acyl-carrier protein] + Octanoyl-ACP (n-C8:0ACP) -> 3-Oxodecanoyl-[acyl-carrier protein] + acyl carrier protein + Carbon dioxide | cytoplasm | 2.3.1.41 | (KPNIH20_RS15605 and (KPNIH20_RS15625 or KPNIH20_RS08980)) or KPNIH20_RS26255 | -
3OAR100: 3-oxoacyl-[acyl-carrier-protein] reductase (n-C10:0) | 3-Oxodecanoyl-[acyl-carrier protein] + proton + Nicotinamide adenine dinucleotide phosphate - reduced <-> (R)-3-Hydroxydecanoyl-[acyl-carrier protein] + Nicotinamide adenine dinucleotide phosphate | cytoplasm | 1.1.1.100 | KPNIH20_RS25405 or KPNIH20_RS24275 or KPNIH20_RS15615 or KPNIH20_RS12235 or KPNIH20_RS22725 | -
3HAD100: 3-hydroxyacyl-[acyl-carrier-protein] dehydratase (n-C10:0) | (R)-3-Hydroxydecanoyl-[acyl-carrier protein] -> Water + trans-Dec-2-enoyl-[acyl-carrier protein] | cytoplasm | 4.2.1.59 | - | -
EAR100x: enoyl-[acyl-carrier-protein] reductase (NADH) (n-C10:0) | proton + Nicotinamide adenine dinucleotide - reduced + trans-Dec-2-enoyl-[acyl-carrier protein] -> Decanoyl-ACP (n-C10:0ACP) + Nicotinamide adenine dinucleotide | cytoplasm | 1.3.1.9 | KPNIH20_RS08615 | -
3OAS120: 3-oxoacyl-[acyl-carrier-protein] synthase (n-C12:0) | Decanoyl-ACP (n-C10:0ACP) + proton + Malonyl-[acyl-carrier protein] -> 3-Oxododecanoyl-[acyl-carrier protein] + acyl carrier protein + Carbon dioxide | cytoplasm | 2.3.1.41 | ((KPNIH20_RS08980 or KPNIH20_RS15625) and KPNIH20_RS15605) or KPNIH20_RS26255 | -
3OAR120: 3-oxoacyl-[acyl-carrier-protein] reductase (n-C12:0) | 3-Oxododecanoyl-[acyl-carrier protein] + proton + Nicotinamide adenine dinucleotide phosphate - reduced <-> (R)-3-Hydroxydodecanoyl-[acyl-carrier protein] + Nicotinamide adenine dinucleotide phosphate | cytoplasm | 1.1.1.100 | KPNIH20_RS12235 or KPNIH20_RS15615 or KPNIH20_RS24275 or KPNIH20_RS25405 or KPNIH20_RS22725 | -
3HAD120: 3-hydroxyacyl-[acyl-carrier-protein] dehydratase (n-C12:0) | (R)-3-Hydroxydodecanoyl-[acyl-carrier protein] -> Water + trans-Dodec-2-enoyl-[acyl-carrier protein] | cytoplasm | 4.2.1.59 | - | -
EAR120x: enoyl-[acyl-carrier-protein] reductase (NADH) (n-C12:0) | proton + Nicotinamide adenine dinucleotide - reduced + trans-Dodec-2-enoyl-[acyl-carrier protein] -> Dodecanoyl-ACP (n-C12:0ACP) + Nicotinamide adenine dinucleotide | cytoplasm | 1.3.1.9 | KPNIH20_RS08615 | -
3OAS10M12: 10-methyl-dodecanoyl-ACPmalonyl-[acyl-carrier-protein] C-acyltransferase (decarboxylating) | 10-methyl-dodecanoyl-ACP + proton + Malonyl-[acyl-carrier protein] -> 12-methyl-3-oxo-tetra-decanoyl-ACP + acyl carrier protein + Carbon dioxide | cytoplasm | 2.3.1.41 | KPNIH20_RS15605 and (KPNIH20_RS15625 or KPNIH20_RS08980) | -
3OAR12M14: 12-methyl-3-oxo-tetra-decanoyl-ACPNADP+ oxidoreductase | 12-methyl-3-oxo-tetra-decanoyl-ACP + proton + Nicotinamide adenine dinucleotide phosphate - reduced <-> 12-methyl-3-hydroxy-tetra-decanoyl-ACP + Nicotinamide adenine dinucleotide phosphate | cytoplasm | 1.1.1.100 | KPNIH20_RS22725 or KPNIH20_RS25405 or KPNIH20_RS24275 or KPNIH20_RS15615 or KPNIH20_RS12235 | -
3HAD12M14: 12-methyl-3-hydroxy-tetra-decanoyl-ACP hydro-lyase | 12-methyl-3-hydroxy-tetra-decanoyl-ACP -> 12-methyl-trans-tetra-dec-2-enoyl-ACP + Water | cytoplasm | 4.2.1.59 | - | -
EAR12M14x: 12-methyl-trans-tetra-dec-2-enoyl-ACPNAD+ oxidoreductase (A-specific) | 12-methyl-trans-tetra-dec-2-enoyl-ACP + proton + Nicotinamide adenine dinucleotide - reduced -> 12-methyl-tetra-decanoyl-ACP + Nicotinamide adenine dinucleotide | cytoplasm | 1.3.1.9 | KPNIH20_RS08615 | -
3OAS12M14: 12-methyl-tetra-decanoyl-ACPmalonyl-[acyl-carrier-protein] C-acyltransferase (decarboxylating) | 12-methyl-tetra-decanoyl-ACP + proton + Malonyl-[acyl-carrier protein] -> 14-methyl-3-oxo-hexa-decanoyl-ACP + acyl carrier protein + Carbon dioxide | cytoplasm | 2.3.1.41 | (KPNIH20_RS08980 or KPNIH20_RS15625) and KPNIH20_RS15605 | -
3OAR14M16: 14-methyl-3-oxo-hexa-decanoyl-ACPNADP+ oxidoreductase | 14-methyl-3-oxo-hexa-decanoyl-ACP + proton + Nicotinamide adenine dinucleotide phosphate - reduced <-> 14-methyl-3-hydroxy-hexa-decanoyl-ACP + Nicotinamide adenine dinucleotide phosphate | cytoplasm | 1.1.1.100 | KPNIH20_RS12235 or KPNIH20_RS25405 or KPNIH20_RS15615 or KPNIH20_RS24275 or KPNIH20_RS22725 | -
3HAD14M16: 14-methyl-3-hydroxy-hexa-decanoyl-ACP hydro-lyase | 14-methyl-3-hydroxy-hexa-decanoyl-ACP -> 14-methyl-trans-hexa-dec-2-enoyl-ACP + Water | cytoplasm | 4.2.1.59 | - | -
EAR14M16x: 14-methyl-trans-hexa-dec-2-enoyl-ACPNAD+ oxidoreductase (A-specific) | 14-methyl-trans-hexa-dec-2-enoyl-ACP + proton + Nicotinamide adenine dinucleotide - reduced -> 14-methyl-hexa-decanoyl-ACP + Nicotinamide adenine dinucleotide | cytoplasm | 1.3.1.9 | KPNIH20_RS08615 | -
3OAS11M12: 11-methyl-dodecanoyl-ACPmalonyl-[acyl-carrier-protein] C-acyltransferase (decarboxylating) | 11-methyl-dodecanoyl-ACP + proton + Malonyl-[acyl-carrier protein] -> 13-methyl-3-oxo-tetra-decanoyl-ACP + acyl carrier protein + Carbon dioxide | cytoplasm | 2.3.1.41 | (KPNIH20_RS08980 or KPNIH20_RS15625) and KPNIH20_RS15605 | -
3OAR13M14: 13-methyl-3-oxo-tetra-decanoyl-ACPNADP+ oxidoreductase | 13-methyl-3-oxo-tetra-decanoyl-ACP + proton + Nicotinamide adenine dinucleotide phosphate - reduced <-> 13-methyl-3-hydroxy-tetra-decanoyl-ACP + Nicotinamide adenine dinucleotide phosphate | cytoplasm | 1.1.1.100 | KPNIH20_RS22725 or KPNIH20_RS12235 or KPNIH20_RS25405 or KPNIH20_RS15615 or KPNIH20_RS24275 | -
3HAD13M14: 13-methyl-3-hydroxy-tetra-decanoyl-ACP hydro-lyase | 13-methyl-3-hydroxy-tetra-decanoyl-ACP -> 13-methyl-trans-tetra-dec-2-enoyl-ACP + Water | cytoplasm | 4.2.1.59 | - | -
EAR13M14x: 13-methyl-trans-tetra-dec-2-enoyl-ACPNAD+ oxidoreductase (A-specific) | 13-methyl-trans-tetra-dec-2-enoyl-ACP + proton + Nicotinamide adenine dinucleotide - reduced -> 13-methyl-tetra-decanoyl-ACP + Nicotinamide adenine dinucleotide | cytoplasm | 1.3.1.9 | KPNIH20_RS08615 | -
3OAS13M14: 13-methyl-tetra-decanoyl-ACPmalonyl-[acyl-carrier-protein] C-acyltransferase (decarboxylating) | 13-methyl-tetra-decanoyl-ACP + proton + Malonyl-[acyl-carrier protein] -> 15-methyl-3-oxo-hexa-decanoyl-ACP + acyl carrier protein + Carbon dioxide | cytoplasm | 2.3.1.41 | KPNIH20_RS15605 and (KPNIH20_RS08980 or KPNIH20_RS15625) | -
3OAR15M16: 15-methyl-3-oxo-hexa-decanoyl-ACPNADP+ oxidoreductase | 15-methyl-3-oxo-hexa-decanoyl-ACP + proton + Nicotinamide adenine dinucleotide phosphate - reduced <-> 15-methyl-3-hydroxy-hexa-decanoyl-ACP + Nicotinamide adenine dinucleotide phosphate | cytoplasm | 1.1.1.100 | KPNIH20_RS22725 or KPNIH20_RS12235 or KPNIH20_RS24275 or KPNIH20_RS15615 or KPNIH20_RS25405 | -
3HAD15M16: 15-methyl-3-hydroxy-hexa-decanoyl-ACP hydro-lyase | 15-methyl-3-hydroxy-hexa-decanoyl-ACP -> 15-methyl-trans-hexa-dec-2-enoyl-ACP + Water | cytoplasm | 4.2.1.59 | - | -
EAR15M16x: 15-methyl-trans-hexa-dec-2-enoyl-ACPNAD+ oxidoreductase (A-specific) | 15-methyl-trans-hexa-dec-2-enoyl-ACP + proton + Nicotinamide adenine dinucleotide - reduced -> 15-methyl-hexa-decanoyl-ACP + Nicotinamide adenine dinucleotide | cytoplasm | 1.3.1.9 | KPNIH20_RS08615 | -
3OAS12M13: 12-methyl-tridecanoyl-ACPmalonyl-[acyl-carrier-protein] C-acyltransferase (decarboxylating) | 12-methyl-tridecanoyl-ACP + proton + Malonyl-[acyl-carrier protein] -> 14-methyl-3-oxo-pentadecanoyl-ACP + acyl carrier protein + Carbon dioxide | cytoplasm | 2.3.1.41 | KPNIH20_RS15605 and (KPNIH20_RS08980 or KPNIH20_RS15625) | -
3OAR14M15: 14-methyl-3-oxo-pentadecanoyl-ACPNADP+ oxidoreductase | 14-methyl-3-oxo-pentadecanoyl-ACP + proton + Nicotinamide adenine dinucleotide phosphate - reduced <-> 14-methyl-3-hydroxy-pentadecanoyl-ACP + Nicotinamide adenine dinucleotide phosphate | cytoplasm | 1.1.1.100 | KPNIH20_RS12235 or KPNIH20_RS25405 or KPNIH20_RS15615 or KPNIH20_RS24275 or KPNIH20_RS22725 | -
3OAS180: 3-oxoacyl-[acyl-carrier-protein] synthase (n-C18:0) | proton + Malonyl-[acyl-carrier protein] + Palmitoyl-ACP (n-C16:0ACP) -> 3-Oxooctadecanoyl-[acyl-carrier protein] + acyl carrier protein + Carbon dioxide | cytoplasm | 2.3.1.41 | KPNIH20_RS15605 and (KPNIH20_RS15625 or KPNIH20_RS08980) | -
3OAR180: 3-oxoacyl-[acyl-carrier-protein] reductase (n-C18:0) | 3-Oxooctadecanoyl-[acyl-carrier protein] + proton + Nicotinamide adenine dinucleotide phosphate - reduced <-> (R)-3-Hydroxyoctadecanoyl-[acyl-carrier protein] + Nicotinamide adenine dinucleotide phosphate | cytoplasm | 1.1.1.100 | KPNIH20_RS22725 or KPNIH20_RS25405 or KPNIH20_RS24275 or KPNIH20_RS15615 or KPNIH20_RS12235 | -
3HAD180: 3-hydroxyacyl-[acyl-carrier-protein] dehydratase (n-C18:0) | (R)-3-Hydroxyoctadecanoyl-[acyl-carrier protein] -> Water + trans-octadec-2-enoyl-[acyl-carrier protein] | cytoplasm | 4.2.1.59 | - | -
EAR180x: enoyl-[acyl-carrier-protein] reductase (NADH) (n-C18:0) | proton + Nicotinamide adenine dinucleotide - reduced + trans-octadec-2-enoyl-[acyl-carrier protein] -> Nicotinamide adenine dinucleotide + Octadecanoyl-ACP (n-C18:0ACP) | cytoplasm | 1.3.1.9 | KPNIH20_RS08615 | -
3OAS2M3: 2-methylpropionyl-ACPmalonyl-[acyl-carrier-protein] C-acyltransferase (decarboxylating) | 2-methylpropionyl-ACP,isobutyryl-ACP + proton + Malonyl-[acyl-carrier protein] -> 4-methyl-3-oxo-pentanoyl-ACP + acyl carrier protein + Carbon dioxide | cytoplasm | 2.3.1.41 | KPNIH20_RS15605 and (KPNIH20_RS15625 or KPNIH20_RS08980) | -
3OAR4M5: 4-methyl-3-oxo-pentanoyl-ACPNADP+ oxidoreductase | 4-methyl-3-oxo-pentanoyl-ACP + proton + Nicotinamide adenine dinucleotide phosphate - reduced <-> 4-methyl-3-hydroxy-pentanoyl-ACP + Nicotinamide adenine dinucleotide phosphate | cytoplasm | 1.1.1.100 | KPNIH20_RS22725 or KPNIH20_RS12235 or KPNIH20_RS25405 or KPNIH20_RS15615 or KPNIH20_RS24275 | -
3OAS3M4: 3-methylbutanoyl-ACPmalonyl-[acyl-carrier-protein] C-acyltransferase (decarboxylating) | 3-methylbutanoyl-ACP,isovaleryl-ACP + proton + Malonyl-[acyl-carrier protein] -> 5-methyl-3-oxo-hexanoyl-ACP + acyl carrier protein + Carbon dioxide | cytoplasm | 2.3.1.41 | (KPNIH20_RS15625 or KPNIH20_RS08980) and KPNIH20_RS15605 | -
3OAR5M6: 5-methyl-3-oxo-hexanoyl-ACPNADP+ oxidoreductase | 5-methyl-3-oxo-hexanoyl-ACP + proton + Nicotinamide adenine dinucleotide phosphate - reduced <-> 5-methyl-3-hydroxy-hexanoyl-ACP + Nicotinamide adenine dinucleotide phosphate | cytoplasm | 1.1.1.100 | KPNIH20_RS22725 or KPNIH20_RS15615 or KPNIH20_RS24275 or KPNIH20_RS25405 or KPNIH20_RS12235 | -
3HAD5M6: 5-methyl-3-hydroxy-hexanoyl-ACP hydro-lyase | 5-methyl-3-hydroxy-hexanoyl-ACP -> 5-methyl-trans-hex-2-enoyl-ACP + Water | cytoplasm | 4.2.1.59 | - | -
EAR5M6x: 5-methyl-trans-hex-2-enoyl-ACPNAD+ oxidoreductase (A-specific) | 5-methyl-trans-hex-2-enoyl-ACP + proton + Nicotinamide adenine dinucleotide - reduced -> 5-methyl-hexanoyl-ACP + Nicotinamide adenine dinucleotide | cytoplasm | 1.3.1.9 | KPNIH20_RS08615 | -
3OAS5M6: 5-methyl-hexanoyl-ACPmalonyl-[acyl-carrier-protein] C-acyltransferase (decarboxylating) | 5-methyl-hexanoyl-ACP + proton + Malonyl-[acyl-carrier protein] -> 7-methyl-3-oxo-octanoyl-ACP + acyl carrier protein + Carbon dioxide | cytoplasm | 2.3.1.41 | (KPNIH20_RS08980 or KPNIH20_RS15625) and KPNIH20_RS15605 | -
3OAR7M8: 7-methyl-3-oxo-octanoyl-ACPNADP+ oxidoreductase | 7-methyl-3-oxo-octanoyl-ACP + proton + Nicotinamide adenine dinucleotide phosphate - reduced <-> 7-methyl-3-hydroxy-octanoyl-ACP + Nicotinamide adenine dinucleotide phosphate | cytoplasm | 1.1.1.100 | KPNIH20_RS22725 or KPNIH20_RS25405 or KPNIH20_RS15615 or KPNIH20_RS24275 or KPNIH20_RS12235 | -
3HAD7M8: 7-methyl-3-hydroxy-octanoyl-ACP hydro-lyase | 7-methyl-3-hydroxy-octanoyl-ACP -> 7-methyl-trans-oct-2-enoyl-ACP + Water | cytoplasm | 4.2.1.59 | - | -
EAR7M8x: 7-methyl-trans-oct-2-enoyl-ACPNAD+ oxidoreductase (A-specific) | 7-methyl-trans-oct-2-enoyl-ACP + proton + Nicotinamide adenine dinucleotide - reduced -> 7-methyl-octanoyl-ACP + Nicotinamide adenine dinucleotide | cytoplasm | 1.3.1.9 | KPNIH20_RS08615 | -
3OAS7M8: 7-methyl-octanoyl-ACPmalonyl-[acyl-carrier-protein] C-acyltransferase (decarboxylating) | 7-methyl-octanoyl-ACP + proton + Malonyl-[acyl-carrier protein] -> 9-methyl-3-oxo-decanoyl-ACP + acyl carrier protein + Carbon dioxide | cytoplasm | 2.3.1.41 | (KPNIH20_RS08980 or KPNIH20_RS15625) and KPNIH20_RS15605 | -
3OAR9M10: 9-methyl-3-oxo-decanoyl-ACPNADP+ oxidoreductase | 9-methyl-3-oxo-decanoyl-ACP + proton + Nicotinamide adenine dinucleotide phosphate - reduced <-> 9-methyl-3-hydroxy-decanoyl-ACP + Nicotinamide adenine dinucleotide phosphate | cytoplasm | 1.1.1.100 | KPNIH20_RS22725 or KPNIH20_RS25405 or KPNIH20_RS24275 or KPNIH20_RS15615 or KPNIH20_RS12235 | -
3HAD9M10: 9-methyl-3-hydroxy-decanoyl-ACP hydro-lyase | 9-methyl-3-hydroxy-decanoyl-ACP -> 9-methyl-trans-dec-2-enoyl-ACP + Water | cytoplasm | 4.2.1.59 | - | -
EAR9M10x: 9-methyl-trans-dec-2-enoyl-ACPNAD+ oxidoreductase (A-specific) | 9-methyl-trans-dec-2-enoyl-ACP + proton + Nicotinamide adenine dinucleotide - reduced -> 9-methyl-decanoyl-ACP + Nicotinamide adenine dinucleotide | cytoplasm | 1.3.1.9 | KPNIH20_RS08615 | -
3OAS9M10: 9-methyl-decanoyl-ACPmalonyl-[acyl-carrier-protein] C-acyltransferase (decarboxylating) | 9-methyl-decanoyl-ACP + proton + Malonyl-[acyl-carrier protein] -> 11-methyl-3-oxo-dodecanoyl-ACP + acyl carrier protein + Carbon dioxide | cytoplasm | 2.3.1.41 | (KPNIH20_RS08980 or KPNIH20_RS15625) and KPNIH20_RS15605 | -
3OAR11M12: 11-methyl-3-oxo-dodecanoyl-ACPNADP+ oxidoreductase | 11-methyl-3-oxo-dodecanoyl-ACP + proton + Nicotinamide adenine dinucleotide phosphate - reduced <-> 11-methyl-3-hydroxy-dodecanoyl-ACP + Nicotinamide adenine dinucleotide phosphate | cytoplasm | 1.1.1.100 | KPNIH20_RS22725 or KPNIH20_RS25405 or KPNIH20_RS15615 or KPNIH20_RS24275 or KPNIH20_RS12235 | -
3HAD11M12: 11-methyl-3-hydroxy-dodecanoyl-ACP hydro-lyase | 11-methyl-3-hydroxy-dodecanoyl-ACP -> 11-methyl-trans-dodec-2-enoyl-ACP + Water | cytoplasm | 4.2.1.59 | - | -
EAR11M12x: 11-methyl-trans-dodec-2-enoyl-ACPNAD+ oxidoreductase (A-specific) | 11-methyl-trans-dodec-2-enoyl-ACP + proton + Nicotinamide adenine dinucleotide - reduced -> 11-methyl-dodecanoyl-ACP + Nicotinamide adenine dinucleotide | cytoplasm | 1.3.1.9 | KPNIH20_RS08615 | -
3OAS4M3O6: 4-methyl-3-oxo-hexanoyl-ACPmalonyl-[acyl-carrier-protein] C-acyltransferase (decarboxylating) | 2-methylbutanoyl-ACP,2-methylbutyryl-ACP + proton + Malonyl-[acyl-carrier protein] -> 4-methyl-3-oxo-hexanoyl-ACP + acyl carrier protein + Carbon dioxide | cytoplasm | 2.3.1.41 | KPNIH20_RS15605 and (KPNIH20_RS15625 or KPNIH20_RS08980) | -